One subsystem of AGORA2 Lactobacillus nov ERR2221311, a genome-scale metabolic model of Lactobacillus nov ERR2221311, version 2.01: 6 reactions and 3 genes.
Reactions are grouped by the subsystem they have in other AGORA2 strains.

reaction | equation | compartment | EC | gene rule | PMID
4-(cytidine 5-diphospho)-2-C-methyl-D-erythritol kinase | 4-(cytidine 5-diphospho)-2-C-methyl-D-erythritol + ATP => 2-phospho-4-(cytidine 5-diphospho)-2-C-methyl-D-erythritol + ADP + proton | cytoplasm | 2.7.1.148 | ERR2221311.contigs.RAST.CDS.1278 | -
1-deoxy-D-xylulose 5-phosphate synthase | Glyceraldehyde 3-phosphate + proton + Pyruvate => Carbon dioxide + 1-deoxy-D-xylulose 5-phosphate | cytoplasm | 4.1.3.37 | ERR2221311.contigs.RAST.CDS.1053 | -
geranylgeranyltranstransferase | 2-trans,6-trans,10-trans-geranylgeranyl diphosphate(3-) + Isopentenyl diphosphate => all-trans-Pentaprenyl diphosphate + Diphosphate | cytoplasm | 2.5.1.81 | ERR2221311.contigs.RAST.CDS.704 | -
trans-pentaprenyltranstransferase | Isopentenyl diphosphate + all-trans-Pentaprenyl diphosphate => all-trans-Hexaprenyl diphosphate + Diphosphate | cytoplasm | 2.5.1.90 | ERR2221311.contigs.RAST.CDS.704 | -
trans-hexaprenyltranstransferase | all-trans-Hexaprenyl diphosphate + Isopentenyl diphosphate => all-trans-Heptaprenyl diphosphate + Diphosphate | cytoplasm | 2.5.1.30 | ERR2221311.contigs.RAST.CDS.704 and unknown gene | -
all-trans-Heptaprenyltransferase | all-trans-Heptaprenyl diphosphate + Isopentenyl diphosphate => all-trans-Octaprenyl diphosphate + Diphosphate | cytoplasm | 2.5.1.90 | - | -

Subsystem: Terpenoid backbone biosynthesis